Gut microbiome atlas model msp_0364: Pentose phosphate pathway
Organism: Intestinimonas butyriciproducens (metagenomic species pangenome msp_0364)
15 reactions.
The model file names no subsystems; reactions are grouped by the subsystem or pathway that their identifiers have in BiGG, VMH, KEGG or MetaCyc, so a group may be only a fragment of its pathway.

1. ATP:D-ribose 5-phosphotransferase, EC 2.7.1.15
   ATP + D-Ribose => ADP + ribose-5-phosphate  (cytosol)

2. ATP:D-ribose-5-phosphate pyrophosphotransferase, EC 2.7.6.1
   ATP + ribose-5-phosphate => AMP + PRPP  (cytosol)

3. D-Ribose-5-phosphate ketol-isomerase, EC 5.3.1.6
   ribose-5-phosphate <=> D-Ribulose5-phosphate  (cytosol)

4. D-Ribulose-5-phosphate 3-epimerase, EC 5.1.3.1
   D-Ribulose5-phosphate <=> D-Xylulose5-phosphate  (cytosol)

5. D-Ribose 1,5-phosphomutase, EC 5.4.2.2, 5.4.2.7
   Ribose 1-phosphate <=> ribose-5-phosphate  (cytosol)

6. 2-Deoxy-D-ribose-5-phosphate acetaldehyde-lyase, EC 4.1.2.4
   deoxyribose-5-phosphate <=> Acetaldehyde + Glyceraldehyde3-phosphate  (cytosol)

7. Sedoheptulose-7-phosphate:D-glyceraldehyde-3-phosphate, EC 2.2.1.1
   Glyceraldehyde3-phosphate + Sedoheptulose7-phosphate => ribose-5-phosphate + D-Xylulose5-phosphate  (cytosol)

8. 2-dehydro-3-deoxy-D-gluconate-6-phosphate, EC 4.1.2.14
   2-Keto-3-deoxy-6-phosphogluconate <=> Pyruvate + Glyceraldehyde3-phosphate  (cytosol)

9. beta-D-Glucose:NAD+ 1-oxoreductase, EC 1.1.1.47
   NAD + beta-D-Glucose <=> NADH + H+ + Gluconolactone  (cytosol)

10. beta-D-Glucose:NADP+ 1-oxoreductase, EC 1.1.1.47
   NADP + beta-D-Glucose <=> NADPH + H+ + Gluconolactone  (cytosol)

11. ATP:2-dehydro-3-deoxy-D-gluconate 6-phosphotransferase, EC 2.7.1.45
   ATP + 2-keto-3-deoxygluconate => ADP + 2-Keto-3-deoxy-6-phosphogluconate  (cytosol)

12. ATP:D-Gluconate 6-phosphotransferase, EC 2.7.1.12
   ATP + GLCN => ADP + 6-Phospho-D-gluconate  (cytosol)

13. beta-D-Glucose-6-phosphate:NADP+ 1-oxoreductase, EC 1.1.1.49
   NADP + beta-D-Glucose 6-phosphate <=> NADPH + H+ + 6-phospho-D-glucono-1-5-lactone  (cytosol)

14. Deoxyribokinase, EC 2.7.1.15
   ADP + deoxyribose-5-phosphate <=> ATP + Thyminose  (cytosol)

15. glycerate kinase, EC 2.7.1.31
   ATP + Glycerate => ADP + 2-Phospho-D-glycerate  (cytosol)